One subsystem of Path2Models BMID000000141247, a genome-scale metabolic model of Cupriavidus necator (strain ATCC 17699 / H16 / DSM 428 / Stanier 337): 4 reactions and 6 genes.
The model assigns no subsystems; reactions are grouped by the KEGG pathway of their KEGG reaction, so a group may be only a fragment of its pathway. Arrows are two-way because the pipeline did not curate directions.

- 1-acylglycerone 3-phosphate + fatty alcohol <=> Long-chain acid anion + O-alkylglycerone phosphate in the intracellular. 1-Acyl-glycerone-3-phosphate:long-chain-alcohol O-3-phospho-2-oxopropanyltransferase (EC 2.5.1.26), encoded by H16_B1197. KEGG R04311.
- H(+) + 1-(alk-1-enyl)-2-acyl-sn-glycero-3-phosphoethanolamine + H2O <=> ethanolamine + 2-Acyl-1-(1-alkenyl)-sn-glycero-3-phosphate in the intracellular. R07385 (EC 3.1.4.4), encoded by H16_B0932. KEGG R07385.
- H(+) + phosphoethanolamine + 1-O-(alk-1-enyl)-2-O-acylglycerol <=> 1-(alk-1-enyl)-2-acyl-sn-glycero-3-phosphoethanolamine + H2O in the intracellular. Plasmenylethanolamine ethanolamine phosphohydrolase (EC 3.1.4.3), encoded by H16_A2724 or H16_B0534 or H16_B1067 or H16_B1166. KEGG R07381.
- H(+) + 1-(alk-1-enyl)-2-acyl-sn-glycero-3-phosphoethanolamine + CMP <=> 1-O-(alk-1-enyl)-2-O-acylglycerol + CDP-ethanolamine(1-) in the intracellular. R07384 (EC 2.7.8.1), encoded by H16_A2724 or H16_B0534 or H16_B1067 or H16_B1166. KEGG R07384.

Genes: H16_B1197, H16_B0932, H16_A2724, H16_B0534, H16_B1067, H16_B1166

Subsystem: Ether lipid metabolism